Amino sugar and nucleotide sugar metabolism in [Ruminococcus] sp. CAG:724 (metagenomic species pangenome msp_0823)
Subsystem of Gut microbiome atlas model msp_0823, a genome-scale metabolic model of [Ruminococcus] sp. CAG:724 (metagenomic species pangenome msp_0823). It holds 13 reactions.
The model file names no subsystems; reactions are grouped by the subsystem or pathway that their identifiers have in BiGG, VMH, KEGG or MetaCyc, so a group may be only a fragment of its pathway.

reaction | equation | compartment | EC | gene rule | PMID
Hexosaminidase | H2O + Chitobiose => 2 N-Acetyl-D-glucosamine | cytosol | 3.2.1.52 | - | -
ATP:D-galacturonate 1-phosphotransferase | ATP + D-Galacturonate => ADP + D-Galacturonate 1-phosphate | cytosol | 2.7.1.44 | - | -
N-Acetyl-D-glucosamine-6-phosphate amidohydrolase | H2O + N-Acetyl-D-glucosamine 6-phosphate => Acetate + D-Glucosamine phosphate | cytosol | 3.5.1.25 | - | -
D-Glucosamine 1-phosphate 1,6-phosphomutase | D-Glucosamine1-phosphate <=> D-Glucosamine phosphate | cytosol | 5.4.2.10, 5.4.2.2 | - | -
N-Acetylneuraminate 9-phosphate pyruvate-lyase | H2O + Phosphoenolpyruvate + N-Acetylmannosamine 6-phosphate => Phosphate + H+ + N-Acetylneuraminate 9-phosphate | cytosol | 2.5.1.56, 2.5.1.57 | - | -
Acetyl-CoA:D-glucosamine-1-phosphate N-acetyltransferase | Acetyl-CoA + D-Glucosamine1-phosphate => CoA + H+ + N-Acetyl-D-glucosamine1-phosphate | cytosol | 2.3.1.157, 2.3.1.4 | - | -
UTP:N-acetyl-alpha-D-glucosamine-1-phosphate uridylyltransferase | UTP + N-Acetyl-D-glucosamine1-phosphate <=> PPi + UDP-N-acetylglucosamine | cytosol | 2.7.7.23 | - | -
UDP-N-acetyl-D-glucosamine 2-epimerase | UDP-N-acetylglucosamine <=> UDP-N-acetyl-D-mannosamine | cytosol | 5.1.3.14 | - | -
rxn01953 | H2O + UDP-N-acetyl-D-mannosamine => UDP + N-Acetyl-D-mannosamine | cytosol | 3.1.4.-, 5.1.3.14 | - | -
N-Acetylneuraminate pyruvate-lyase (pyruvate-phosphorylating) | H2O + Phosphoenolpyruvate + N-Acetyl-D-mannosamine => Phosphate + H+ + Neu5Ac | cytosol | 2.5.1.56, 4.1.3.19 | - | -
Phosphoenolpyruvate:UDP-N-acetyl-D-glucosamine | UDP-N-acetylglucosamine + Phosphoenolpyruvate <=> Phosphate + H+ + UDP-N-acetylglucosamine enolpyruvate | cytosol | 2.5.1.7 | - | -
UDP-N-acetylmuramate:NADP+ oxidoreductase | NADH + H+ + UDP-N-acetylglucosamine enolpyruvate => NAD + UDP-MurNAc | cytosol | 1.1.1.158 | - | -
UDP-N-acetylmuramate:NADP+ oxidoreductase | NADPH + H+ + UDP-N-acetylglucosamine enolpyruvate => NADP + UDP-MurNAc | cytosol | 1.1.1.158 | - | -